Mus musculus (SchroederLabWSU/ecMMU1868-TPS): Vitamin E metabolism
Organism: Mus musculus
9 reactions.

- Gama-Tocopheroxyl Radical + 2 Hydrogen atom -> (+)-Gama-Tocopherol in the cytoplasm. HMR 6456 (EC 1.14.18.2), no gene assigned.
- (+)-Gama-Tocopherol -> Gama-Tocopheroxyl Radical + 2 Hydrogen atom in the cytoplasm. HMR 6456 (reversible) (EC 1.14.18.2), no gene assigned.
- Gama-Tocopheroxyl Radical + Nitrite -> 5-Nitro-Gama-Tocopherol in the cytoplasm. RE2705, no gene assigned.
- 5-Nitro-Gama-Tocopherol -> Gama-Tocopheroxyl Radical + Nitrite in the cytoplasm. RE2705 (reversible), no gene assigned.
- Peroxynitrite + (+)-Gama-Tocopherol + H+ -> 5-Nitro-Gama-Tocopherol + H2O in the cytoplasm. RE2948, no gene assigned.
- Alpha-Tocopheryl Hydroquinone [cytoplasm] + Ubiquinone-10 [mitochondrion] -> Alpha-Tocopheryl Quinone [cytoplasm] + Ubiquinol-10 [mitochondrion]. HMR 6500, no gene assigned.
- Alpha-Tocopheryl Quinone [cytoplasm] + Ubiquinol-10 [mitochondrion] -> Alpha-Tocopheryl Hydroquinone [cytoplasm] + Ubiquinone-10 [mitochondrion]. HMR 6500 (reversible), no gene assigned.
- Alpha-Tocopheryl Hydroquinone + Ubiquinone-10 -> Alpha-Tocopheryl Quinone + Ubiquinol-10 in the cytoplasm. RE2327, no gene assigned.
- Alpha-Tocopheryl Quinone + Ubiquinol-10 -> Alpha-Tocopheryl Hydroquinone + Ubiquinone-10 in the cytoplasm. RE2327 (reversible), no gene assigned.